434924.5 (emmamglass/PATHGENN): Alanine, aspartate and glutamate metabolism
Organism: Coxiella burnetii CbuK_Q154
17 reactions and 21 genes.
The model file names no subsystems; reactions are grouped by the subsystem or pathway that their identifiers have in BiGG, VMH, KEGG or MetaCyc, so a group may be only a fragment of its pathway.
The model names genes by KEGG entries, such as cbc:CbuK_1626. These are probably homologs, not this organism's own genes.

1. (S)-1-Pyrroline-5-Carboxylate:Nadp+ Oxidoreductase, EC 1.5.1.12
   1-Pyrroline-5-carboxylate + 2 H2O + NADP <=> NADPH + L-Glutamate + H+  (cytosol)
   Genes: cbc:CbuK_1626

2. Glutamate-Ammonia Ligase, EC 6.3.1.2
   ATP + NH3 + L-Glutamate => ADP + Phosphate + L-Glutamine + H+  (cytosol)
   Genes: cbu:CBU_0503

3. GLUN, EC 3.5.1.2, 3.5.1.38, 6.3.5.4
   H2O + L-Glutamine => NH3 + L-Glutamate  (cytosol)
   Genes: cbc:CbuK_1145 or mcg:GL4_1600 or cbc:CbuK_1146 or haxi:HAALTHF_04080n

4. 1-Pyrroline-5-Carboxylate Dehydrogenase, EC 1.5.1.12
   2 H2O + NAD + 1-Pyrroline-5-carboxylate <=> NADH + L-Glutamate + H+  (cytosol)
   Genes: cbc:CbuK_1626

5. 2-oxoglutarate-glutamate aminotransferase, EC 2.6.1.1
   2-Oxoglutarate + L-Aspartate <=> L-Glutamate + Oxaloacetate  (cytosol)
   Genes: cbd:CBUD_1545

6. Glucosamine--Fructose-6-Phosphate Aminotransferase (Isomerizing), EC 2.6.1.16
   L-Glutamine + D-fructose-6-phosphate <=> L-Glutamate + D-Glucosamine phosphate  (cytosol)
   Genes: red:roselon_00100 or ade:Adeh_3959 or cbc:CbuK_0080

7. GOGAT, EC 1.4.1.13
   NADP + 2 L-Glutamate <=> NADPH + 2-Oxoglutarate + L-Glutamine + H+  (cytosol)
   Genes: dun:FDZ78_13835

8. Glutamate Dehydrogenase 2, EC 1.4.1.3, 1.4.1.4
   H2O + NADP + L-Glutamate <=> NADPH + NH3 + 2-Oxoglutarate + H+  (cytosol)
   Genes: dun:FDZ78_13835

9. L-Glutamate:NAD+ oxidoreductase (deaminating), EC 1.4.1.2, 1.4.1.3, 1.4.1.4
   H2O + NAD + L-Glutamate <=> NADH + NH3 + 2-Oxoglutarate + H+  (cytosol)
   Genes: cbc:CbuK_1086

10. 2-Oxoglutaramate amidohydrolase, EC 3.5.1.-, 3.5.1.111, 3.5.1.3
   2-Oxoglutaramate + H2O <=> NH3 + 2-Oxoglutarate  (cytosol)
   Genes: hgn:E6W36_08880

11. AS, EC 6.3.5.4
   H2O + ATP + L-Aspartate + L-Glutamine => PPi + AMP + L-Glutamate + 2 H+ + L-Asparagine  (cytosol)
   Genes: cbc:CbuK_0708 or cbc:CbuK_0699

12. ASNN, EC 3.5.1.1, 3.5.1.38
   L-Asparagine + H2O => NH3 + L-Aspartate  (cytosol)
   Genes: fpj:LA02_1862

13. L-ASPARTATE-OXIDASE-RXN, EC 1.4.3.16, 1.4.3.2
   H2O + O2 + L-Aspartate => Oxaloacetate + NH3 + H2O2  (cytosol)
   Genes: cbc:CbuK_1950

14. 2-Oxosuccinamate amidohydrolase, EC 3.5.1.-, 3.5.1.3
   2-Oxosuccinamate + H2O <=> NH3 + Oxaloacetate  (cytosol)
   Genes: hgn:E6W36_08880

15. Succinate-Semialdehyde Dehydrogenase (Nad(P)+), EC 1.2.1.16, 1.2.1.79
   4-Oxobutanoate + H2O + NADP <=> NADPH + Succinate + 2 H+  (cytosol)
   Genes: cbu:CBU_1204 or cbd:CBUD_1292

16. Succinate-semialdehyde dehydrogenase, EC 1.2.1.16, 1.2.1.24
   H2O + NAD + 4-Oxobutanoate <=> NADH + Succinate + 2 H+  (cytosol)
   Genes: cbu:CBU_1204 or cbd:CBUD_1292

17. L-Alanine:NAD+ oxidoreductase (deaminating), EC 1.4.1.1
   H2O + NAD + L-Alanine <=> NADH + NH3 + Pyruvate + H+  (cytosol)
   Genes: sti:Sthe_1236 or cbc:CbuK_0982